# Cardiolipin Biosynthesis CL(14:1(9Z)/15:1(9Z)/15:1(11Z)/28:1(11Z)) (SMP0010061, PW010919)

Organism: Saccharomyces cerevisiae
Category: Metabolite Pathway / Metabolic

## Description
The biosynthesis of cardiolipin (CL) begins in the endoplasmic reticulum. Glycerone phosphate interacts with an NADPH resulting in the release of NADP and glycerol 3-phosphate. Glycerol 3-phosphate reacts with glycerol-3-phosphate O-acyltransferase resulting in the release of 1-acyl-sn-glycerol 3-phosphate (lysophosphatidic acid or LysoPA). The resulting compound reacts with an acyl-CoA via lysophosphatidate acyltransferase, resulting in the release of a phosphatidic acid (PA or 1,2-diacyl-sn-glycerol 3-phosphate). Phosphatidic acid is transported to the mitochondrial outer membrane. Once in, it gets transported into the mitochondrial inner membrane. The phosphatidic acid reacts with cytidine triphosphate through a phosphatidate cytidyltransferase resulting in the release of a CDP-diacylglycerol (CDP-DG). The resulting compound reacts with a glycerol 3-phosphate through a CDP-diacylglycerol-glycerol-3-phosphate 3-phosphatidyltransferase resulting in the release of cytidine monophosphate and phosphatidylglycerophosphate (PGP). PGP reacts with phosphatidylglycerophosphatase GEP4 resulting in the release of phosphatidylglycerol (PG). PG reacts with a CDP-DG through a cardiolipin synthase resulting in the release of CL and cytidine monophosphate. Cardiolipin remodelling begins with the removal of an acyl chain to form 1-monolysocardiolipin (1-MLCL) via the lipase Cld1p. This is followed by the enzyme Taz1p transferring an acyl chain from a phospholipid (e.g. phosphatidylcholine) to reform cardiolipin.

## Reactions
1. Hydrogen Ion + Glycerone phosphate + NADPH => NADP + Glycerol 3-phosphate
2. (2E)-Hexadecenoyl-CoA + Glycerol 3-phosphate => Coenzyme A + 1-palmitoylglycerol 3-phosphate; enzyme: Glycerol-3-phosphate O-acyltransferase (GPT2, SCT1)
3. Palmityl-CoA + 1-palmitoylglycerol 3-phosphate => Coenzyme A + PA(14:1(9Z)/15:1(9Z)); enzyme: oleoyl-CoA: lysophosphatidate acyltransferase (LOA1, ALE1, TGL4, SLC1, TGL5)
4. Transport: PA(14:1(9Z)/15:1(9Z)) [Mitochondrial Outer Membrane] => PA(14:1(9Z)/15:1(9Z)) [Inner Membrane]; transporter: Ups1/Mdm35p heterodimer (UPS1, MDM35)
5. Transport: PA(14:1(9Z)/15:1(9Z)) [Endoplasmic Reticulum] => PA(14:1(9Z)/15:1(9Z)) [Mitochondrial Outer Membrane]; transporter: ERMES COMPLEX (MMM1, MDM12, MDM10, MDM34)
6. Cytidine triphosphate + PA(14:1(9Z)/15:1(9Z)) + Hydrogen Ion => Pyrophosphate + CDP-DG(14:1(9Z)/15:1(9Z)); enzyme: Phosphatidate cytidylyltransferase (CDS1, TAM41); EC 2.7.7.41
7. Glycerol 3-phosphate + CDP-DG(14:1(9Z)/15:1(9Z)) => Cytidine monophosphate + PGP(16:0/16:0) + Hydrogen Ion; enzyme: CDP-diacylglycerol--glycerol-3-phosphate 3-phosphatidyltransferase (PGS1); EC 2.7.8.5
8. Water + PGP(16:0/16:0) => PG(16:0/16:0) + Phosphate; enzyme: Phosphatidylglycerophosphatase GEP4, mitochondrial (GEP4); EC 3.1.3.27
9. PG(16:0/16:0) + CDP-DG(15:1(11Z)/28:1(11Z)) => Cytidine monophosphate + CL(14:1(9Z)/15:1(9Z)/15:1(11Z)/28:1(11Z)) + Hydrogen Ion; enzyme: Cardiolipin synthase (CMP-forming) (CRD1); EC 2.7.8.41
10. CL(14:1(9Z)/15:1(9Z)/15:1(11Z)/28:1(11Z)) => CL(14:1(9Z)/15:1(9Z)/15:1(11Z)/28:1(11Z)) (the change is not specified)
11. CL(14:1(9Z)/15:1(9Z)/15:1(11Z)/28:1(11Z)) => 1-MLCL(0:0/16:0/16:0/16:0); enzyme: lipase Cldp1 (CENPK1137D_3078)
12. 1-MLCL(0:0/16:0/16:0/16:0) => 2-MLCL(16:0/16:0/16:0/0:0)
13. 2-MLCL(16:0/16:0/16:0/0:0) => 2-MLCL(16:0/16:0/16:0/0:0) (the change is not specified)
14. 2-MLCL(16:0/16:0/16:0/0:0) => CL(14:1(9Z)/15:1(9Z)/15:1(11Z)/28:1(11Z)); enzyme: transacylase Taz1p (CENPK1137D_1833)

## Proteins
Glycerol-3-phosphate O-acyltransferase 2 (GPT2, P36148); Glycerol-3-phosphate O-acyltransferase 1 (SCT1, P32784); acyl-CoA:lyso-phospholipid acyltransferase (ALE1, Q08548); Probable 1-acyl-sn-glycerol-3-phosphate acyltransferase (SLC1, P33333); Lipase 4 (TGL4, P36165); Lysophosphatidic acid:oleoyl-CoA acyltransferase 1 (LOA1, Q06508); Lipase 5 (TGL5, Q12043); CDP-diacylglycerol--glycerol-3-phosphate 3-phosphatidyltransferase (PGS1, P25578); Phosphatidate cytidylyltransferase, mitochondrial (TAM41, P53230); Phosphatidylglycerophosphatase GEP4, mitochondrial (GEP4, P38812); Protein UPS1, mitochondrial (UPS1, Q05776); Mitochondrial distribution and morphology protein 34 (MDM34, P53083); Phosphatidate cytidylyltransferase (CDS1, P38221); Mitochondrial distribution and morphology protein 35 (MDM35, O60200); Maintenance of mitochondrial morphology protein 1 (MMM1, P41800); Mitochondrial distribution and morphology protein 10 (MDM10, P18409); Mitochondrial distribution and morphology protein 12 (MDM12, Q92328); Cardiolipin synthase (CMP-forming) (CRD1, Q07560); lipase Cldp1 (CENPK1137D_3078, N1P9W4); transacylase Taz1p (CENPK1137D_1833, N1NWI7)

## Metabolites
(2E)-Hexadecenoyl-CoA; 1-MLCL(0:0/16:0/16:0/16:0); 1-palmitoylglycerol 3-phosphate; 2-MLCL(16:0/16:0/16:0/0:0); CDP-DG(14:1(9Z)/15:1(9Z)); CDP-DG(15:1(11Z)/28:1(11Z)); CL(14:1(9Z)/15:1(9Z)/15:1(11Z)/28:1(11Z)); Coenzyme A; Cytidine monophosphate; Cytidine triphosphate; Glycerol 3-phosphate; Glycerone phosphate; Hydrogen Ion; NADP; NADPH; PA(14:1(9Z)/15:1(9Z)); PG(16:0/16:0); PGP(16:0/16:0); Palmityl-CoA; Phosphate; Pyrophosphate; Water

## References
PMID 8196651, PMID 7961476, PMID 15210723, PMID 7476212, PMID 8789261, PMID 9169874, PMID 11544256, PMID 8196765, PMID 24374639, PMID 7608137, PMID 1332308, PMID 8972579, PMID 8203164